One subsystem of Clostridium difficile CD196 (cgj-tang/MAMBO_MCMC_run), a genome-scale metabolic model of Clostridioides difficile CD196: 11 reactions and 7 genes.
The model file names no subsystems; reactions are grouped by the subsystem or pathway that their identifiers have in BiGG, VMH, KEGG or MetaCyc, so a group may be only a fragment of its pathway.

reaction | equation | compartment | EC | gene rule | PMID
acetyl-CoA C-acetyltransferase | 2 Acetyl-CoA <=> Acetoacetyl-CoA + CoA | cytosol | 2.3.1.9 | 645462.11.peg.2923 or 645462.11.peg.985 or 645462.11.peg.2923 or 645462.11.peg.2672 | -
3-hydroxyacyl-CoA dehydrogenase (acetoacetyl-CoA) | Acetoacetyl-CoA + H+ + NADH <=> (S)-3-hydroxybutanoyl-CoA(4-) + NAD+ | cytosol | 1.1.1.35 | - | -
acetyl-CoA C-acyltransferase (butanoyl-CoA) (r) | Acetyl-CoA + Butanoyl-CoA <=> 3-Oxohexanoyl-CoA + CoA | cytosol | 2.3.1.16 | 645462.11.peg.2923 or 645462.11.peg.985 or 645462.11.peg.2923 or 645462.11.peg.2672 | -
acetyl-CoA C-acyltransferase (hexanoyl-CoA) (r) | Acetyl-CoA + Hexanoyl-CoA (n-C6:0CoA) <=> 3-Oxooctanoyl-CoA + CoA | cytosol | 2.3.1.16 | 645462.11.peg.2923 | -
acetyl-CoA C-acyltransferase (octanoyl-CoA) (r) | Acetyl-CoA + Octanoyl-CoA (n-C8:0CoA) <=> 3-Oxodecanoyl-CoA + CoA | cytosol | 2.3.1.16 | 645462.11.peg.2923 | -
acetyl-CoA C-acyltransferase (decanoyl-CoA) (r) | Acetyl-CoA + Decanoyl-CoA (n-C10:0CoA) <=> 3-Oxododecanoyl-CoA + CoA | cytosol | 2.3.1.16 | 645462.11.peg.2923 | -
acetyl-CoA C-acyltransferase (dodecanoyl-CoA) (r) | Acetyl-CoA + Dodecanoyl-CoA (n-C12:0CoA) <=> 3-Oxotetradecanoyl-CoA + CoA | cytosol | 2.3.1.16 | 645462.11.peg.2923 | -
acetyl-CoA C-acyltransferase (tetradecanoyl-CoA) (r) | Acetyl-CoA + Tetradecanoyl-CoA (n-C14:0CoA) <=> 3-oxopalmitoyl-CoA(4-) + CoA | cytosol | 2.3.1.16 | 645462.11.peg.2923 | -
Acetyl-CoA ACP transacylase | acyl carrier protein + Acetyl-CoA <=> Acetyl-ACP + CoA | cytosol | 2.3.1.38 | 645462.11.peg.1089 and 645462.11.peg.1095 | -
beta-ketoacyl-ACP synthase | Acetyl-ACP + H+ + Malonyl-[acyl-carrier protein] => acyl carrier protein + Acetoacetyl-ACP + CO2 | cytosol | 2.3.1.41 | 645462.11.peg.1089 and 645462.11.peg.1095 | -
Malonyl-CoA-ACP transacylase | acyl carrier protein + Malonyl-CoA <=> CoA + Malonyl-[acyl-carrier protein] | cytosol | 2.3.1.85 | 645462.11.peg.1091 or 645462.11.peg.1092 | -

Genes: 645462.11.peg.2923, 645462.11.peg.985, 645462.11.peg.2672, 645462.11.peg.1089, 645462.11.peg.1095, 645462.11.peg.1091, 645462.11.peg.1092

Subsystem: Membrane Lipid Metabolism